Starch and sucrose metabolism in Escherichia coli 1 2264
Subsystem of AGORA2 Escherichia coli 1 2264, a genome-scale metabolic model of Escherichia coli 1 2264, version 2.01. It holds 27 reactions and 34 genes.

reaction | equation | compartment | EC | gene rule | PMID
BGLA: 1,4-beta-D-Glucan glucohydrolase | cellobiose + H2O → 2 D-glucose | cytosol | 3.2.1.21 | WP_000871512.1 | -
MADGBG: beta-glucosidase (methyl-alpha-D-glucoside) | H2O + alpha-Methyl-D-glucoside ⇌ D-glucose + methanol | cytosol | 3.2.1.21 | WP_000871512.1 | -
MBDGBG: beta-glucosidase | H2O + beta-Methylglucoside ⇌ D-glucose + methanol | cytosol | 3.2.1.21 | WP_000871512.1 | -
MLTP4: Maltose phosphorylase | Maltose + phosphate ⇌ beta D-Glucose 1-phosphate + D-glucose | cytosol | 2.4.1.8 | EC12264_RS02290 and EC12264_RS02290 | -
TREGLUDR2: alpha,alpha-Trehalose:orthophosphate beta-D-glucosyltransferase | phosphate + Trehalose ⇌ beta D-Glucose 1-phosphate + D-glucose | cytosol | 2.4.1.64 | EC12264_RS02290 and EC12264_RS02290 | -
S1FBFRCTSLT: Sucrose:sucrose 1F-beta-D-fructosyltransferase | 2 Sucrose ⇌ 1F-beta-D-Fructosylsucrose + D-glucose | cytosol | - | WP_001297200.1 or EC12264_RS23950 | -
CELLBK: beta-glucoside kinase, cellobiose kinase | ATP + cellobiose → 6-Phospho-beta-D-glucosyl-(1,4)-D-glucose + ADP + H+ | cytosol | - | WP_001116551.1 or EC12264_RS05715 | -
GLCS1: glycogen synthase (ADPGlc) | ADP alpha-D-glucoside(2-) → ADP + Glycogen + H+ | cytosol | 2.4.1.21 | EC12264_RS15980 | -
GLCP: glycogen phosphorylase | Glycogen + phosphate → D-Glucose 1-phosphate | cytosol | - | (WP_000081909.1 or EC12264_RS15910) or (WP_000993449.1 or EC12264_RS15975) | -
G16BPSi: 3 phospho D glyceroyl phosphate alpha D glucose 1 phosphate 6 phosphotransferase | 3-Phospho-D-glyceroyl phosphate + D-Glucose 1-phosphate → 3-Phospho-D-glycerate + Alpha-D-Glucose 1,6-bisphosphate | cytosol | - | EC12264_RS09390 | -
G1PPTi: D Glucose 1 phosphate D glucose 1 phosphate 6 phosphotransferase irreversible | 2 D-Glucose 1-phosphate + H+ → Alpha-D-Glucose 1,6-bisphosphate + D-glucose | cytosol | - | WP_001296796.1 | -
MLTP1: Maltodextrin phosphorylase (maltopentaose) | maltopentaose + phosphate ⇌ D-Glucose 1-phosphate + Maltotetraose | cytosol | 2.4.1.1 | WP_000081909.1 or EC12264_RS15910 | -
MLTP2: Maltodextrin phosphorylase (maltohexaose) | Maltohexaose + phosphate ⇌ D-Glucose 1-phosphate + maltopentaose | cytosol | 2.4.1.1 | WP_000081909.1 or EC12264_RS15910 | -
MLTP3: Maltodextrin phosphorylase (maltoheptaose) | maltoheptaose + phosphate ⇌ D-Glucose 1-phosphate + Maltohexaose | cytosol | 2.4.1.1 | WP_000081909.1 or EC12264_RS15910 | -
AMALT4: Amylomaltase (maltohexaose) | Maltose + Maltohexaose → D-glucose + maltoheptaose | cytosol | 2.4.1.25 | EC12264_RS15905 | -
AMALT3: Amylomaltase (maltopentaose) | Maltose + maltopentaose → D-glucose + Maltohexaose | cytosol | 2.4.1.25 | EC12264_RS15905 | -
AMALT2: Amylomaltase (maltotetraose) | Maltose + Maltotetraose → D-glucose + maltopentaose | cytosol | 2.4.1.25 | EC12264_RS15905 | -
MALT6PH: maltose-6-phosphate hydrolase | H2O + Maltose 6-phosphate → D-Glucose 6-phosphate + D-glucose | cytosol | 3.2.1.122 | - | -
TRE6PS: alpha,alpha-trehalose-phosphate synthase (UDP-forming) | D-Glucose 6-phosphate + UDPglucose → H+ + alpha,alpha-Trehalose 6-phosphate + UDP | cytosol | 2.4.1.15 | EC12264_RS06300 | -
TRE6PH: trehalose-6-phosphate hydrolase | H2O + alpha,alpha-Trehalose 6-phosphate → D-Glucose 6-phosphate + D-glucose | cytosol | 3.2.1.93 | EC12264_RS07080 | -
TRE6PP: trehalose-phosphatase | H2O + alpha,alpha-Trehalose 6-phosphate → phosphate + Trehalose | cytosol | 3.1.3.12 | WP_001295645.1 or EC12264_RS06295 | -
MTI: maltose trehalose isomerase | Trehalose ⇌ Maltose | cytosol | 5.4.99.16 | EC12264_RS04485 or WP_000064238.1 | -
AMALT1: Amylomaltase (maltotriose) | Maltose + maltotriose → D-glucose + Maltotetraose | cytosol | 2.4.1.25 | EC12264_RS15905 | -
MALT: Alpha-Glucosidase | H2O + Maltose → 2 D-glucose | cytosol | 3.2.1.20 | (WP_000380839.1 or WP_000695484.1) or EC12264_RS21495 or (EC12264_RS22945 or WP_000648999.1) | -
MALTATr: maltose O-acetyltransferase | Acetyl-CoA + Maltose ⇌ Acetyl-maltose + CoA | cytosol | 2.3.1.79 | EC12264_RS21790 or WP_000102568.1 | -
TREH: Alpha, Alpha-Trehalase | H2O + Trehalose → 2 D-glucose | cytosol | 3.2.1.28 | (EC12264_RS24660 or WP_000841714.1 or WP_000934218.1) or EC12264_RS16420 or (EC12264_RS11620 or WP_000945925.1) | -
UDPGP: UDPglucose Pyrophosphohydrolase | H2O + UDPglucose → D-Glucose 1-phosphate + 2 H+ + UMP | cytosol | 3.6.1.45, 3.6.1.8, 3.6.1.9 | EC12264_RS21890 | -